Escherichia coli W3110 (ModelSEED/ProjectNotebooks): Nicotinate and nicotinamide metabolism
Organism: Escherichia coli str. K-12 substr. W3110
15 reactions and 15 genes.
The model file names no subsystems; reactions are grouped by the subsystem or pathway that their identifiers have in BiGG, VMH, KEGG or MetaCyc, so a group may be only a fragment of its pathway.

- NAD + ATP <-> NADP + ADP in the cytosol. ATP:NAD+ 2'-phosphotransferase (EC 2.7.1.23), encoded by peg_2531.
- NAD + NADPH <-> NADP + NADH in the cytosol. NADPH:NAD+ oxidoreductase (B-specific) (EC 1.6.1.1, 1.6.1.2, 1.6.1.3), encoded by peg_1560 or peg_3184 or peg_1559.
- O2 + L-Aspartate -> H+ + Iminoaspartate + H2O2 in the cytosol. L-aspartate oxidase (EC 1.4.3.16), encoded by peg_2496.
- Iminoaspartate + Glycerone-phosphate -> Phosphate + 2 H2O + H+ + Quinolinate in the cytosol. quinolinate synthase (EC 2.5.1.72), encoded by peg_717.
- 2 H+ + PRPP + Quinolinate -> PPi + CO2 + Nicotinate ribonucleotide in the cytosol. Nicotinate-nucleotide:pyrophosphate phosphoribosyltransferase (EC 2.4.2.19), encoded by peg_106.
- PPi + Nicotinate ribonucleotide <-> Niacin + H+ + PRPP in the cytosol. Nicotinate D-ribonucleotide:pyrophosphate phosphoribosyltransferase (EC 2.4.2.11), encoded by peg_897.
- Phosphate + Nicotinate D-ribonucleoside <-> Niacin + Ribose 1-phosphate in the cytosol. Nicotinate D-ribonucleoside:orthophosphate ribosyltransferase (EC 2.4.2.1), encoded by peg_4208.
- Phosphate + N-Ribosylnicotinamide <-> Nicotinamide + Ribose 1-phosphate in the cytosol. N-Ribosylnicotinamide:orthophosphate ribosyltransferase (EC 2.4.2.1), encoded by peg_4208.
- Nicotinamide + H2O -> Niacin + NH3 in the cytosol. Nicotinamide amidohydrolase (EC 3.5.1.19, 3.5.1.4), encoded by peg_1723.
- Nicotinate ribonucleotide + ATP <-> Deamido-NAD + PPi in the cytosol. ATP:nicotinamide-nucleotide adenylyltransferase (EC 2.7.7.1, 2.7.7.18), encoded by peg_624.
- Deamido-NAD + NH3 + ATP -> AMP + PPi + NAD in the cytosol. Deamino-NAD+:ammonia ligase (AMP-forming) (EC 6.3.1.5, 6.3.5.1), encoded by peg_1695.
- H2O + Nicotinate ribonucleotide -> Phosphate + Nicotinate D-ribonucleoside + H+ in the cytosol. Nicotinate D-ribonucleotide phosphohydrolase (EC 3.1.3.5), encoded by peg_465.
- Nicotinamide ribonucleotide + ATP <-> PPi + NAD in the cytosol. ATP:nicotinamide-nucleotide adenylyltransferase (EC 2.7.7.1, 2.7.7.18), encoded by peg_4214 or peg_624.
- Nicotinamide ribonucleotide + H2O -> Phosphate + N-Ribosylnicotinamide + H+ in the cytosol. Nicotinamide ribonucleotide phosphohydrolase (EC 3.1.3.5), encoded by peg_465 or peg_3892.
- N-Ribosylnicotinamide + ATP <-> Nicotinamide ribonucleotide + ADP in the cytosol. ATP:N-ribosylnicotinamide 5'-phosphotransferase (EC 2.7.1.22), encoded by peg_4214.